Thiamine metabolism in an organism or community that the file does not name
Subsystem of bin50_IDBA_re-assembly_contigs.fa_assembly.RAST.mdl (vicru93/Community-scale-metabolic-modelling-in-AD), a genome-scale metabolic model of an organism or community that the file does not name. It holds 6 reactions and 6 genes.
The model file names no subsystems; reactions are grouped by the subsystem or pathway that their identifiers have in BiGG, VMH, KEGG or MetaCyc, so a group may be only a fragment of its pathway.

- ATP + Toxopyrimidine => ADP + H+ + 4-Amino-5-phosphomethyl-2-methylpyrimidine in the cytosol. ATP:4-amino-5-hydroxymethyl-2-methylpyrimidine 5-phosphotransferase (EC 2.7.1.49), encoded by bin50_IDBA_re-assembly_contigs.fa_assembly.RAST.CDS.105_mRNA and bin50_IDBA_re-assembly_contigs.fa_assembly.RAST.CDS.105.
- ATP + H+ + 4-Amino-5-phosphomethyl-2-methylpyrimidine => ADP + 4-Amino-2-methyl-5-diphosphomethylpyrimidine in the cytosol. ATP:4-amino-2-methyl-5-phosphomethylpyrimidine phosphotransferase (EC 2.7.4.7), encoded by bin50_IDBA_re-assembly_contigs.fa_assembly.RAST.CDS.105_mRNA and bin50_IDBA_re-assembly_contigs.fa_assembly.RAST.CDS.105.
- 4-Methyl-5--2-phosphoethyl-thiazole + 4-Amino-2-methyl-5-diphosphomethylpyrimidine => PPi + Thiamine phosphate in the cytosol. 2-methyl-4-amino-5-hydroxymethylpyrimidine-diphosphate:4-methyl-5-(2-phosphoethyl)-thiazole 2-methyl-4-aminopyridine-5-methenyltransferase (EC 2.5.1.3), encoded by bin50_IDBA_re-assembly_contigs.fa_assembly.RAST.CDS.106_mRNA and bin50_IDBA_re-assembly_contigs.fa_assembly.RAST.CDS.106.
- 2 H+ + 4-Amino-2-methyl-5-diphosphomethylpyrimidine + 2-(2-Carboxy-4-methylthiazol-5-yl)ethyl phosphate => CO2 + PPi + Thiamine phosphate in the cytosol. thiamine-phosphate diphosphorylase (EC 2.5.1.3), encoded by bin50_IDBA_re-assembly_contigs.fa_assembly.RAST.CDS.106_mRNA and bin50_IDBA_re-assembly_contigs.fa_assembly.RAST.CDS.106.
- ATP + 4-Methyl-5--2-hydroxyethyl-thiazole => ADP + H+ + 4-Methyl-5--2-phosphoethyl-thiazole in the cytosol. ATP:4-methyl-5-(2-hydroxyethyl)-thiazole 2-phosphotransferase (EC 2.7.1.50), encoded by bin50_IDBA_re-assembly_contigs.fa_assembly.RAST.CDS.107 and bin50_IDBA_re-assembly_contigs.fa_assembly.RAST.CDS.107_mRNA.
- ATP + Thiamin => AMP + TPP + H+ in the cytosol. ATP:thiamine diphosphotransferase (EC 2.7.6.2), no gene assigned.